One subsystem of SRR9220704.asm1 (Gibbons-Lab/2021_microbiome_course_data), a genome-scale metabolic model of an organism or community that the file does not name: 7 reactions and 10 genes.
The model file names no subsystems; reactions are grouped by the subsystem or pathway that their identifiers have in BiGG, VMH, KEGG or MetaCyc, so a group may be only a fragment of its pathway.

reaction | equation | compartment | EC | gene rule | PMID
CAt6 | Calcium [cytosol] + Sodium [extracellular space] <-> Calcium [extracellular space] + Sodium [cytosol] | several | - | k141_87_27 | -
2-dehydro-3-deoxy-D-gluconate transport via proton symport, reversible | 2-Dehydro-3-deoxy-D-gluconate [extracellular space] + H+ [extracellular space] -> 2-Dehydro-3-deoxy-D-gluconate [cytosol] + H+ [cytosol] | several | - | k141_7_11 | -
NAt6 | H+ [extracellular space] + Sodium [extracellular space] -> H+ [cytosol] + Sodium [cytosol] | several | - | k141_153_9 or k141_18_25 | -
D sorbitol transport in via proton symport | H+ [extracellular space] + D-Sorbitol [extracellular space] -> H+ [cytosol] + D-Sorbitol [cytosol] | several | - | k141_138_2 | -
XANt3 | Uracil [extracellular space] + Xanthine [extracellular space] -> Uracil [cytosol] + Xanthine [cytosol] | several | - | k141_20_33 | -
Major Facilitator(MFS) TCDB:2.A.18.6.3 | L-Aspartate [extracellular space] + Sodium [extracellular space] -> L-Aspartate [cytosol] + Sodium [cytosol] | several | - | k141_102_38 or k141_260_12 or k141_46_127 | -
Major Facilitator(MFS) TCDB:2.A.1.14.6 | Sodium [extracellular space] + Phosphate [extracellular space] -> Sodium [cytosol] + Phosphate [cytosol] | several | - | k141_63_9 | -

Genes: k141_87_27, k141_7_11, k141_153_9, k141_18_25, k141_138_2, k141_20_33, k141_102_38, k141_260_12, k141_46_127, k141_63_9

Subsystem: Secondary transporters